Porphyrin and chlorophyll metabolism in Helicobacter pylori (strain ATCC 700392 / 26695)
Subsystem of Path2Models BMID000000142407, a genome-scale metabolic model of Helicobacter pylori (strain ATCC 700392 / 26695). It holds 12 reactions and 13 genes.
The model assigns no subsystems; reactions are grouped by the KEGG pathway of their KEGG reaction, so a group may be only a fragment of its pathway. Arrows are two-way because the pipeline did not curate directions.

- 2 H(+) + heme b ⇌ Fe(2+) + Protoporphyrin in the intracellular. protoheme ferro-lyase (protoporphyrin-forming) (EC 4.99.1.1), encoded by C694_01910 or C694_02130. KEGG R00310.
- 4 H(+) + 4 Fe(2+) + dioxygen ⇌ 4 Fe(3+) + 2 H2O in the intracellular. Fe(II):oxygen oxidoreductase (EC 1.16.3.1), encoded by C694_03375. KEGG R00078.
- 4 H(+) + uroporphyrinogen III(8-) ⇌ 4 CO(2) + coproporphyrinogen III(4-) in the intracellular. Uroporphyrinogen-III carboxy-lyase (EC 4.1.1.37), encoded by C694_03125. KEGG R03197.
- 2 CO(2) + 2 5'-deoxyadenosine + protoporphyrinogen(2-) + 2 L-methionine zwitterion ⇌ 2 S-adenosyl-L-methionine + coproporphyrinogen III(4-) in the intracellular. coproporphyrinogen-III:S-adenosyl-L-methionine oxidoreductase(decarboxylating) (EC 1.3.99.22), encoded by C694_03440 or C694_06330. KEGG R06895.
- 2 H(+) + dioxygen + coproporphyrinogen III(4-) ⇌ 2 CO(2) + 2 H2O + protoporphyrinogen(2-) in the intracellular. Coproporphyrinogen:oxygen oxidoreductase(decarboxylating) (EC 1.3.3.3), encoded by C694_03440 or C694_06330. KEGG R03220.
- 4 H(+) + uroporphyrinogen I ⇌ 4 CO(2) + coproporphyrinogen I in the intracellular. Uroporphyrinogen I carboxy-lyase (EC 4.1.1.37), encoded by C694_03125. KEGG R04972.
- H2O + uroporphyrinogen III(8-) ⇌ preuroporphyrinogen(8-) in the intracellular. Hydroxymethylbilane hydro-lyase(cyclizing) (EC 4.2.1.75), encoded by C694_06320. KEGG R03165.
- H2O + 4 porphobilinogen(1-) ⇌ 4 NH4(+) + preuroporphyrinogen(8-) in the intracellular. porphobilinogen:(4-[2-carboxyethyl]-3-[carboxymethyl]pyrrol-2-yl)methyltransferase (hydrolysing) (EC 2.5.1.61, 4.2.1.24, 4.3.1.8), encoded by C694_01195. KEGG R00084.
- H(+) + 2 H2O + porphobilinogen(1-) ⇌ 2 5-aminolevulinate in the intracellular. 5-aminolevulinate hydro-lyase (adding 5-aminolevulinate and cyclizing; porphobilinogen-forming) (EC 4.2.1.24), encoded by C694_00810. KEGG R00036.
- 5-aminolevulinate ⇌ (S)-4-amino-5-oxopentanoic acid zwitterion in the intracellular. (S)-4-Amino-5-oxopentanoate 4,5-aminomutase (EC 5.4.3.8), encoded by C694_01545. KEGG R02272.
- H(+) + NADPH + L-glutamyl-tRNA(Glu) ⇌ (S)-4-amino-5-oxopentanoic acid zwitterion + NADP(+) + tRNA(Glu) in the intracellular. L-glutamate-semialdehyde: NADP+ oxidoreductase(L-glutamyl-tRNA(Glu)-forming) (EC 1.2.1.70), encoded by C694_01210. KEGG R04109.
- ATP + L-glutamate + tRNA(Glu) ⇌ diphosphate(3-) + AMP + L-glutamyl-tRNA(Glu) in the intracellular. L-glutamate:tRNA(Glu) ligase (AMP-forming) (EC 6.1.1.17, 6.1.1.24), encoded by C694_02440 or C694_03325. KEGG R05578.